Organism: Homo sapiens
Category: Metabolite Pathway / Metabolic

Summary:
A triglyceride (TG, triacylglycerol, TAG, or triacylglyceride) is an ester derived from glycerol and three fatty acids. Triglycerides are the main constituents of body fat in humans and other animals, as well as vegetable fat. They are also present in the blood to enable the bidirectional transference of adipose fat and blood glucose from the liver, and are a major component of human skin oils. (Wikipedia) De novo biosynthesis of triglycerides is also known as the phosphatidic acid pathway, and it is mainly associated with the liver and adipose tissue. All membrane-localized enzymes are coloured dark green in the image. First, dihydroxyacetone phosphate (or glycerone phosphate) from glycolysis is used by the cytosolic enzyme glycerol-3-phosphate dehydrogenase [NAD(+)] to synthesize sn-glycerol 3-phosphate. Second, the mitochondrial outer membrane enzyme glycerol-3-phosphate acyltransferase esterifies an acyl-group to the sn-1 position of sn-glycerol 3-phosphate to form 1-acyl-sn-glycerol 3-phosphate (lysophosphatidic acid or LPA). The next three steps are localized to the endoplasmic reticulum membrane. The enzyme 1-acyl-sn-glycerol-3-phosphate acyltransferase converts LPA into phosphatidic acid (1,2-diacyl-sn-glycerol 3-phosphate) by esterifying an acyl-group to the sn-2 position of the glycerol backbone. Next, magnesium-dependent phosphatidate phosphatase catalyzes the conversion of phosphatidic acid into diacylglycerol. Last, the enzyme diacylglycerol O-acyltransferase synthesizes triacylglycerol from diacylglycerol and a fatty acyl-CoA.

Proteins:
Glycerol-3-phosphate acyltransferase 1, mitochondrial (GPAM, Q9HCL2); Glycerol-3-phosphate dehydrogenase [NAD(+)], cytoplasmic (GPD1, P21695); 1-acyl-sn-glycerol-3-phosphate acyltransferase alpha (AGPAT1, Q99943); Diacylglycerol O-acyltransferase 1 (DGAT1, O75907); Phosphatidate phosphatase LPIN1 (LPIN1, Q14693)

Metabolites:
Coenzyme A; DG(22:5(4Z,7Z,10Z,13Z,16Z)/18:0/0:0); Dihydroxyacetone phosphate; Eicosapentaenoyl-CoA; Glycerol 3-phosphate; Hydrogen Ion; LPA(22:5(4Z,7Z,10Z,13Z,16Z)/0:0); NAD; NADH; Osbondoyl-CoA; PA(22:5(4Z,7Z,10Z,13Z,16Z)/18:0); Phosphate; Stearoyl-CoA; TG(22:5(4Z,7Z,10Z,13Z,16Z)/18:0/20:5(5Z,8Z,11Z,14Z,17Z)); Water

Steps:
1. NADH + Dihydroxyacetone phosphate + Hydrogen Ion => NAD + Glycerol 3-phosphate; catalysed by Glycerol-3-phosphate dehydrogenase [NAD(+)], cytoplasmic (GPD1)
2. Osbondoyl-CoA + Glycerol 3-phosphate => Coenzyme A + LPA(22:5(4Z,7Z,10Z,13Z,16Z)/0:0); catalysed by Glycerol-3-phosphate acyltransferase 1, mitochondrial (GPAM)
3. Stearoyl-CoA + LPA(22:5(4Z,7Z,10Z,13Z,16Z)/0:0) => Coenzyme A + PA(22:5(4Z,7Z,10Z,13Z,16Z)/18:0); catalysed by 1-acyl-sn-glycerol-3-phosphate acyltransferase alpha (AGPAT1)
4. Water + PA(22:5(4Z,7Z,10Z,13Z,16Z)/18:0) => DG(22:5(4Z,7Z,10Z,13Z,16Z)/18:0/0:0) + Phosphate; catalysed by Phosphatidate phosphatase LPIN1 (LPIN1)
5. Eicosapentaenoyl-CoA + DG(22:5(4Z,7Z,10Z,13Z,16Z)/18:0/0:0) => Coenzyme A + TG(22:5(4Z,7Z,10Z,13Z,16Z)/18:0/20:5(5Z,8Z,11Z,14Z,17Z)); catalysed by Diacylglycerol O-acyltransferase 1 (DGAT1)

Linked pathways:
Glycolysis via Dihydroxyacetone phosphate

References:
PMID 18238778, PMID 21873652, PMID 16214399, PMID 8944226, PMID 24549054, PMID 7772607, PMID 14702039, PMID 17974005

Pathway: De Novo Triacylglycerol Biosynthesis TG(22:5(4Z,7Z,10Z,13Z,16Z)/18:0/20:5(5Z,8Z,11Z,14Z,17Z)) (SMP0025461, PW026336)